EMBL GEMs Propionibacterium humerusii P08: Polyprenyl Metabolism
Organism: Propionibacterium humerusii P08
4 reactions and 1 gene.
The model file names no subsystems; reactions are grouped by the subsystem or pathway that their identifiers have in BiGG, VMH, KEGG or MetaCyc, so a group may be only a fragment of its pathway.

1. DCPDPS
   Farnesyl diphosphate + 7 Isopentenyl diphosphate -> 7 Diphosphate + (E,E,E,E,E,E,E,Z,Z) Decaprenyl diphosphate  (cytosol)

2. UDPDPS2
   Isopentenyl diphosphate + (E,E,E,E,E,E,E,Z,Z) Decaprenyl diphosphate -> Diphosphate + Undecaprenyl diphosphate  (cytosol)
   Genes: WP_081414942.1

3. Decaprenyl synthase, EC 2.5.1.91
   Farnesyl diphosphate + 7 Isopentenyl diphosphate -> 7 Diphosphate + All trans Decaprenyl diphosphate  (cytosol)

4. Undecaprenyl-diphosphate synthase
   Isopentenyl diphosphate + All trans Decaprenyl diphosphate -> Diphosphate + Undecaprenyl diphosphate  (cytosol)
   Genes: WP_081414942.1